# 2-Oxocarboxylic acid metabolism - Megasphaera stantonii
KEGG pathway meg01210
Organism: Megasphaera stantonii (Prokaryotes > Bacteria > other Bacillota > Megasphaera)
Derived from the reference map by orthology, which does not show that the pathway is active here.
Class: Pathway map

2-Oxocarboxylic acids, also called 2-oxo acids and alpha-keto acids, are the most elementary set of metabolites that includes pyruvate (2-oxopropanoate), 2-oxobutanoate, oxaloacetate (2-oxosuccinate) and 2-oxoglutarate. This diagram illustrates the architecture of chain extension and modification reaction modules for 2-oxocarboxylic acids. The chain extension module RM001 is a tricarboxylic pathway where acetyl-CoA derived carbon is used to extend the chain length by one. The chain modification modules RM002 (including RM032) and RM033, together with a reductive amination step (RC00006 or RC00036), generate basic and branched-chain amino acids, respectively. The modification module RM030 is used in the biosynthesis of glucosinolates, a class of plant secondary metabolites, for conversion to oxime followed by addition of thio-glucose moiety. Furthermore, the chain extension from 2-oxoadipate to 2-oxosuberate is followed by coenzyme B biosynthesis in methonogenic archaea.

Ornithine biosynthesis, glutamate => ornithine (module M00028, complete in this genome):
1. L-Glutamate => N-Acetyl-L-glutamate. Acetyl-CoA + L-Glutamate <=> CoA + N-Acetyl-L-glutamate (R00259, EC 2.3.1.1). Catalysed by glutamate N-acetyltransferase / amino-acid N-acetyltransferase: DKB62_05555.
2. N-Acetyl-L-glutamate => N-Acetyl-L-glutamate 5-phosphate. ATP + N-Acetyl-L-glutamate <=> ADP + N-Acetyl-L-glutamate 5-phosphate (R02649, EC 2.7.2.8). Catalysed by acetylglutamate kinase: argB (DKB62_05550).
3. N-Acetyl-L-glutamate 5-phosphate => N-Acetyl-L-glutamate 5-semialdehyde. N-Acetyl-L-glutamate 5-semialdehyde + Orthophosphate + NADP+ <=> N-Acetyl-L-glutamate 5-phosphate + NADPH + H+ (R03443, EC 1.2.1.38). Catalysed by N-acetyl-gamma-glutamyl-phosphate reductase: argC (DKB62_05560).
4. N-Acetyl-L-glutamate 5-semialdehyde => N-Acetylornithine. N-Acetylornithine + 2-Oxoglutarate <=> N-Acetyl-L-glutamate 5-semialdehyde + L-Glutamate (R02283, EC 2.6.1.11). Catalysed by acetylornithine/N-succinyldiaminopimelate aminotransferase: DKB62_05545.
5. N-Acetylornithine => L-Ornithine. N-Acetylornithine + L-Glutamate <=> L-Ornithine + N-Acetyl-L-glutamate (R02282, EC 2.3.1.35). Catalysed by glutamate N-acetyltransferase / amino-acid N-acetyltransferase: DKB62_05555.

Citrate cycle, first carbon oxidation, oxaloacetate => 2-oxoglutarate (module M00010, complete in this genome):
1. Oxaloacetate + Acetyl-CoA => Citrate. Citrate + CoA <=> Acetyl-CoA + H2O + Oxaloacetate (R00351, EC 2.3.3.1). Catalysed by citrate synthase: DKB62_06590.
2. Citrate => Isocitrate. Citrate <=> cis-Aconitate + H2O (R01325, EC 4.2.1.3). Catalysed by aconitate hydratase: DKB62_06585. Then: Isocitrate <=> cis-Aconitate + H2O (R01900, EC 4.2.1.3). Catalysed by aconitate hydratase: DKB62_06585. Alternatively: Citrate <=> Isocitrate (R01324, EC 4.2.1.3). Catalysed by aconitate hydratase: DKB62_06585.
3. Isocitrate => 2-Oxoglutarate. Isocitrate + NAD+ <=> 2-Oxoglutarate + CO2 + NADH + H+ (R00709, EC 1.1.1.41). Catalysed by isocitrate dehydrogenase (NAD+): DKB62_06595.

Leucine biosynthesis, 2-oxoisovalerate => 2-oxoisocaproate (module M00432, complete in this genome):
1. 3-Methyl-2-oxobutanoic acid + Acetyl-CoA => alpha-Isopropylmalate. alpha-Isopropylmalate + CoA <=> Acetyl-CoA + 3-Methyl-2-oxobutanoic acid + H2O (R01213, EC 2.3.3.13). Catalysed by 2-isopropylmalate synthase: DKB62_11710.
2. alpha-Isopropylmalate => (2R,3S)-3-Isopropylmalate. alpha-Isopropylmalate <=> 2-Isopropylmaleate + H2O (R03968, EC 4.2.1.33). Catalysed by 3-isopropylmalate/(R)-2-methylmalate dehydratase large subunit: leuC (DKB62_11715); 3-isopropylmalate/(R)-2-methylmalate dehydratase small subunit: leuD (DKB62_11720). Then: (2R,3S)-3-Isopropylmalate <=> 2-Isopropylmaleate + H2O (R04001, EC 4.2.1.33). Catalysed by 3-isopropylmalate/(R)-2-methylmalate dehydratase large subunit: leuC; 3-isopropylmalate/(R)-2-methylmalate dehydratase small subunit: leuD.
3. (2R,3S)-3-Isopropylmalate => 4-Methyl-2-oxopentanoate. (2R,3S)-3-Isopropylmalate + NAD+ <=> (2S)-2-Isopropyl-3-oxosuccinate + NADH + H+ (R04426, EC 1.1.1.85). Catalysed by 3-isopropylmalate dehydrogenase: leuB (DKB62_11725). Then: 4-Methyl-2-oxopentanoate + CO2 <=> (2S)-2-Isopropyl-3-oxosuccinate (R01652). Non-enzymatic.

Valine/isoleucine biosynthesis, pyruvate => valine / 2-oxobutanoate => isoleucine (module M00019, partly present):
1. Pyruvate => (S)-2-Acetolactate. (S)-2-Acetolactate + CO2 <=> 2 Pyruvate (R00226, EC 2.2.1.6). Catalysed by acetolactate synthase I/II/III large subunit: DKB62_02235, ilvB (DKB62_05445); acetolactate synthase I/III small subunit: DKB62_05440.
2. (S)-2-Acetolactate <=> 3-Hydroxy-3-methyl-2-oxobutanoic acid (R05071, EC 1.1.1.86). Catalysed by ketol-acid reductoisomerase: DKB62_05450.
3. 3-Hydroxy-3-methyl-2-oxobutanoic acid => (R)-2,3-Dihydroxy-3-methylbutanoate. (R)-2,3-Dihydroxy-3-methylbutanoate + NADP+ <=> 3-Hydroxy-3-methyl-2-oxobutanoic acid + NADPH + H+ (R04440, EC 1.1.1.86). Catalysed by ketol-acid reductoisomerase: DKB62_05450.
- Alternative to steps 2-3: (S)-2-Acetolactate => (R)-2,3-Dihydroxy-3-methylbutanoate. (R)-2,3-Dihydroxy-3-methylbutanoate + NADP+ <=> (S)-2-Acetolactate + NADPH + H+ (R04439, EC 1.1.1.86). Catalysed by ketol-acid reductoisomerase: DKB62_05450.
4. (R)-2,3-Dihydroxy-3-methylbutanoate => 3-Methyl-2-oxobutanoic acid. (R)-2,3-Dihydroxy-3-methylbutanoate <=> 3-Methyl-2-oxobutanoic acid + H2O (R04441, EC 4.2.1.9). Catalysed by dihydroxy-acid dehydratase: ilvD (DKB62_02205), ilvD (DKB62_02805), ilvD (DKB62_05435).
5. 3-Methyl-2-oxobutanoic acid <=> L-Valine. Reaction R01214. No gene is listed for this step.
6. New starting compound: 2-Oxobutanoate => (S)-2-Aceto-2-hydroxybutanoate. Pyruvate + 2-Oxobutanoate <=> (S)-2-Aceto-2-hydroxybutanoate + CO2 (R08648, EC 2.2.1.6). Catalysed by acetolactate synthase I/II/III large subunit: DKB62_02235, ilvB; acetolactate synthase I/III small subunit: DKB62_05440.
7. (S)-2-Aceto-2-hydroxybutanoate <=> (R)-3-Hydroxy-3-methyl-2-oxopentanoate (R05069, EC 1.1.1.86). Catalysed by ketol-acid reductoisomerase: DKB62_05450.
8. (R)-3-Hydroxy-3-methyl-2-oxopentanoate => (R)-2,3-Dihydroxy-3-methylpentanoate. (R)-2,3-Dihydroxy-3-methylpentanoate + NADP+ <=> (R)-3-Hydroxy-3-methyl-2-oxopentanoate + NADPH + H+ (R05068, EC 1.1.1.86). Catalysed by ketol-acid reductoisomerase: DKB62_05450.
9. (R)-2,3-Dihydroxy-3-methylpentanoate => (S)-3-Methyl-2-oxopentanoic acid. (R)-2,3-Dihydroxy-3-methylpentanoate <=> (S)-3-Methyl-2-oxopentanoic acid + H2O (R05070, EC 4.2.1.9). Catalysed by dihydroxy-acid dehydratase: ilvD.
10. (S)-3-Methyl-2-oxopentanoic acid <=> L-Isoleucine. Reaction R02199. No gene is listed for this step.

Isoleucine biosynthesis, pyruvate => 2-oxobutanoate (module M00535, partly present):
1. Pyruvate => (R)-2-Methylmalate. Reaction R07399. No gene is listed for this step.
2. (R)-2-Methylmalate => 2-Methylmaleate. (R)-2-Methylmalate <=> 2-Methylmaleate + H2O (R03896, EC 4.2.1.35). Catalysed by 3-isopropylmalate/(R)-2-methylmalate dehydratase large subunit: leuC; 3-isopropylmalate/(R)-2-methylmalate dehydratase small subunit: leuD.
3. 2-Methylmaleate => D-erythro-3-Methylmalate. 2-Methylmaleate + H2O <=> D-erythro-3-Methylmalate (R03898, EC 4.2.1.35). Catalysed by 3-isopropylmalate/(R)-2-methylmalate dehydratase large subunit: leuC; 3-isopropylmalate/(R)-2-methylmalate dehydratase small subunit: leuD.
4. D-erythro-3-Methylmalate => 2-Oxobutanoate. 2-Oxobutanoate + CO2 + NADH + H+ <=> D-erythro-3-Methylmalate + NAD+ (R00994, EC 1.1.1.85). Catalysed by 3-isopropylmalate dehydrogenase: leuB.

Further reactions:
- L-Aspartate => 4-Phospho-L-aspartate. ATP + L-Aspartate <=> ADP + 4-Phospho-L-aspartate (R00480, EC 2.7.2.4). Catalysed by aspartate kinase: DKB62_12200.
- 4-Phospho-L-aspartate => L-Aspartate 4-semialdehyde. L-Aspartate 4-semialdehyde + Orthophosphate + NADP+ <=> 4-Phospho-L-aspartate + NADPH + H+ (R02291, EC 1.2.1.11). Catalysed by aspartate-semialdehyde dehydrogenase: DKB62_10240.
- Links 2-Oxoglutarate + L-Phenylalanine and L-Glutamate + Phenylpyruvate. L-Phenylalanine + 2-Oxoglutarate <=> Phenylpyruvate + L-Glutamate (R00694, EC 2.6.1.1). Catalysed by aspartate aminotransferase: DKB62_10370.
- Links 2-Oxoglutarate + L-Tyrosine and L-Glutamate + 3-(4-Hydroxyphenyl)pyruvate. L-Tyrosine + 2-Oxoglutarate <=> 3-(4-Hydroxyphenyl)pyruvate + L-Glutamate (R00734, EC 2.6.1.1). Catalysed by aspartate aminotransferase: DKB62_10370.
- 2-Oxoglutarate => Succinyl-CoA. 2 Reduced ferredoxin + Succinyl-CoA + CO2 + 2 H+ <=> 2 Oxidized ferredoxin + 2-Oxoglutarate + CoA (R01197, EC 1.2.7.11, 1.2.7.3). Catalysed by 2-oxoglutarate/2-oxoacid ferredoxin oxidoreductase subunit alpha: DKB62_07945; 2-oxoglutarate/2-oxoacid ferredoxin oxidoreductase subunit beta: DKB62_07950; 2-oxoglutarate ferredoxin oxidoreductase subunit delta: DKB62_07940; 2-oxoglutarate ferredoxin oxidoreductase subunit gamma: DKB62_07955.
- 2-Oxoadipate <=> L-2-Aminoadipate. L-2-Aminoadipate + 2-Oxoglutarate <=> 2-Oxoadipate + L-Glutamate (R01939, EC 2.6.1.39). Catalysed by 2-aminoadipate transaminase: DKB62_07340, DKB62_08340, DKB62_10835, DKB62_10940.
- Pyruvate => Acetyl-CoA. 2 Reduced ferredoxin + Acetyl-CoA + CO2 + 2 H+ <=> 2 Oxidized ferredoxin + Pyruvate + CoA (R01196, EC 1.2.7.1, 1.2.7.11). Catalysed by pyruvate ferredoxin oxidoreductase delta subunit: DKB62_10570; pyruvate ferredoxin oxidoreductase gamma subunit: DKB62_10565; 2-oxoglutarate/2-oxoacid ferredoxin oxidoreductase subunit alpha: DKB62_07945; 2-oxoglutarate/2-oxoacid ferredoxin oxidoreductase subunit beta: DKB62_07950; pyruvate-ferredoxin/flavodoxin oxidoreductase: nifJ (DKB62_02645), nifJ (DKB62_02820), nifJ (DKB62_03505), nifJ (DKB62_04025).
- Pyruvate => Acetyl-CoA. Pyruvate + CoA + Oxidized flavodoxin <=> Acetyl-CoA + CO2 + Reduced flavodoxin (R10866, EC 1.2.8.1). Catalysed by pyruvate-ferredoxin/flavodoxin oxidoreductase: nifJ.
- 2-Oxobutanoate => Propanoyl-CoA. 2 Oxidized ferredoxin + 2-Oxobutanoate + CoA <=> 2 Reduced ferredoxin + Propanoyl-CoA + CO2 + 2 H+ (R01199, EC 1.2.7.1). Catalysed by pyruvate ferredoxin oxidoreductase delta subunit: DKB62_10570; pyruvate ferredoxin oxidoreductase gamma subunit: DKB62_10565.
- Oxaloacetate <=> L-Aspartate. L-Aspartate + 2-Oxoglutarate <=> Oxaloacetate + L-Glutamate (R00355, EC 2.6.1.1). Catalysed by aspartate aminotransferase: DKB62_10370.
- alpha-Isopropylmalate => (2R,3S)-3-Isopropylmalate. (2R,3S)-3-Isopropylmalate <=> alpha-Isopropylmalate (R10170, EC 4.2.1.33). Catalysed by 3-isopropylmalate/(R)-2-methylmalate dehydratase large subunit: leuC; 3-isopropylmalate/(R)-2-methylmalate dehydratase small subunit: leuD.
- (2R,3S)-3-Isopropylmalate => 4-Methyl-2-oxopentanoate. (2R,3S)-3-Isopropylmalate + NAD+ <=> 4-Methyl-2-oxopentanoate + CO2 + NADH + H+ (R10052, EC 1.1.1.85). Catalysed by 3-isopropylmalate dehydrogenase: leuB.
- L-Alanine <=> Pyruvate. L-Alanine + Glyoxylate <=> Pyruvate + Glycine (R00369, EC 2.6.1.-). Catalysed by 2-aminoadipate transaminase: DKB62_07340, DKB62_08340, DKB62_10835, DKB62_10940.
- 2-(2'-Methylthio)ethylmalic acid <=> 3-(2'-Methylthio)ethylmalic acid (R08620, EC 4.2.1.170). Catalysed by 3-isopropylmalate/(R)-2-methylmalate dehydratase large subunit: leuC.
- 2-(3'-Methylthio)propylmalic acid <=> 3-(3'-Methylthio)propylmalic acid (R08624, EC 4.2.1.170). Catalysed by 3-isopropylmalate/(R)-2-methylmalate dehydratase large subunit: leuC.
- 2-(4'-Methylthio)butylmalic acid <=> 3-(4'-Methylthio)butylmalic acid (R08628, EC 4.2.1.170). Catalysed by 3-isopropylmalate/(R)-2-methylmalate dehydratase large subunit: leuC.
- 2-(5'-Methylthio)pentylmalic acid <=> 3-(5'-Methylthio)pentylmalic acid (R08634, EC 4.2.1.170). Catalysed by 3-isopropylmalate/(R)-2-methylmalate dehydratase large subunit: leuC.
- 2-(6'-Methylthio)hexylmalic acid <=> 3-(6'-Methylthio)hexylmalic acid (R08641, EC 4.2.1.170). Catalysed by 3-isopropylmalate/(R)-2-methylmalate dehydratase large subunit: leuC.
- 2-(7'-Methylthio)heptylmalic acid <=> 3-(7'-Methylthio)heptylmalic acid (R08645, EC 4.2.1.170). Catalysed by 3-isopropylmalate/(R)-2-methylmalate dehydratase large subunit: leuC.

Modules complete in this genome:
- Ornithine biosynthesis, glutamate => ornithine (M00028)
- Citrate cycle, first carbon oxidation, oxaloacetate => 2-oxoglutarate (M00010)
- Leucine biosynthesis, 2-oxoisovalerate => 2-oxoisocaproate (M00432)
- Pyruvate oxidation, pyruvate => acetyl-CoA (M00307)

Related pathways:
- Citrate cycle (TCA cycle); Arginine biosynthesis; Alanine, aspartate and glutamate metabolism; Glycine, serine and threonine metabolism; Cysteine and methionine metabolism; Valine, leucine and isoleucine biosynthesis; Lysine biosynthesis; Lysine degradation; Pyruvate metabolism; Propanoate metabolism; Methane metabolism
